Faecalibacterium_SEED_model (itsamit/Type-2-diabetes): Propanoate metabolism
Organism: an organism or community that the file does not name
10 reactions and 11 genes.
The model file names no subsystems; reactions are grouped by the subsystem or pathway that their identifiers have in BiGG, VMH, KEGG or MetaCyc, so a group may be only a fragment of its pathway.

1. (S)-2-Methyl-3-oxopropanoyl-CoA:pyruvate carboxyltransferase, EC 2.1.3.1
   Pyruvate + D-methylmalonyl-CoA <=> Oxaloacetate + Propionyl-CoA  (cytosol_0)
   Genes: fig|6666666.1102738.peg.2967 or fig|6666666.1102738.peg.282

2. Malonyl CoA pyruvate carboxytransferase, EC 2.1.3.1
   Pyruvate + Malonyl-CoA <=> Acetyl-CoA + Oxaloacetate  (cytosol_0)
   Genes: fig|6666666.1102738.peg.2967 or fig|6666666.1102738.peg.282

3. propanoyl CoA formate C propanoyltransferase, EC 2.3.1.-, 2.3.1.54
   CoA + 2-Oxobutyrate <=> Formate + Propionyl-CoA  (cytosol_0)
   Genes: fig|6666666.1102738.peg.1767

4. propanoyl CoA phosphate propanoyltransferase, EC 2.3.1.-, 2.3.1.222, 2.3.1.8
   Phosphate + Propionyl-CoA <=> CoA + Propionyl phosphate  (cytosol_0)
   Genes: fig|6666666.1102738.peg.484

5. ATP propanoate phosphotransferase, EC 2.7.2.1, 2.7.2.15
   ATP + Propionate <=> ADP + Propionyl phosphate  (cytosol_0)
   Genes: fig|6666666.1102738.peg.3134

6. S methylmalonyl CoA carboxy lyase propanoyl CoA forming, EC 4.1.1.41, 4.1.1.94, 7.2.4.3
   H+ + D-methylmalonyl-CoA => CO2 + Propionyl-CoA  (cytosol_0)
   Genes: fig|6666666.1102738.peg.262

7. 3 oxopropanoate NADP plus oxidoreductase CoA malonylating, EC 1.2.1.-, 1.2.1.18, 1.2.1.75
   NADP + CoA + 3-Oxopropanoate <=> NADPH + H+ + Malonyl-CoA  (cytosol_0)
   Genes: fig|6666666.1102738.peg.217

8. glycerone phosphate phosphate lyase methylglyoxal forming, EC 4.2.3.3
   Glycerone-phosphate => Phosphate + 2-Oxopropanal  (cytosol_0)
   Genes: fig|6666666.1102738.peg.333 or fig|6666666.1102738.peg.1499

9. Propane-1,2-diol:NAD+ oxidoreductase, EC 1.1.1.77
   NAD + 1,2-Propanediol <=> NADH + H+ + L-Lactaldehyde  (cytosol_0)
   Genes: fig|6666666.1102738.peg.2227 or fig|6666666.1102738.peg.2227

10. 2-Hydroxybutyrate:NAD+ oxidoreductase, EC 1.1.1.27
   NAD + 2-Hydroxybutyrate <=> NADH + H+ + 2-Oxobutyrate  (cytosol_0)
   Genes: fig|6666666.1102738.peg.2626